Metabolic pathways - Burkholderia ambifaria AMMD (part 7 of 11)
KEGG pathway bam01100
Organism: Burkholderia ambifaria AMMD (Prokaryotes > Bacteria > Betaproteobacteria > Burkholderia)
The steps and any description are KEGG's general ones. This genome's genes are matched to them by orthology.

Further reactions
- Prephytoene diphosphate <=> 15-cis-Phytoene. Prephytoene diphosphate <=> Diphosphate + 15-cis-Phytoene (R04218, EC 2.5.1.32). Catalysed by 15-cis-phytoene synthase: Bamb_1922.
- trans-Anhydromevalonate 5-phosphate <=> Isopentenyl phosphate. trans-Anhydromevalonate 5-phosphate <=> Isopentenyl phosphate + CO2 (R12895, EC 4.1.1.126). Catalysed by flavin prenyltransferase: Bamb_0411.
- Phosphoenolpyruvate <=> Pyruvate. ATP + Pyruvate <=> ADP + Phosphoenolpyruvate (R00200, EC 2.7.1.40). Catalysed by pyruvate kinase: Bamb_2674.
- 5-Oxopentanoate <=> Glutarate. 5-Oxopentanoate + NAD+ + H2O <=> Glutarate + NADH + H+ (R02401, EC 1.2.1.20). Catalysed by succinate-semialdehyde dehydrogenase / glutarate-semialdehyde dehydrogenase: Bamb_3830, Bamb_4712, Bamb_6346.
- Glutarate <=> Glutaryl-CoA. Glutarate + Succinyl-CoA <=> Glutaryl-CoA + Succinate (R13035, EC 2.8.3.-). Catalysed by glutaryl-CoA transferase: Bamb_1285.
- Glutaryl-CoA <=> Crotonoyl-CoA. Glutaryl-CoA + Electron-transferring flavoprotein <=> Crotonoyl-CoA + Reduced electron-transferring flavoprotein + CO2 (R02488, EC 1.3.8.6). Catalysed by glutaryl-CoA dehydrogenase: Bamb_0694.
- Chorismate <=> Isochorismate (R01717, EC 5.4.4.2). Catalysed by isochorismate synthase: Bamb_1690.
- Hydroxypyruvate <=> D-Glycerate. D-Glycerate + NAD+ <=> Hydroxypyruvate + NADH + H+ (R01388, EC 1.1.1.81). Catalysed by glyoxylate/hydroxypyruvate/2-ketogluconate reductase: Bamb_0979, Bamb_1652; glyoxylate/hydroxypyruvate reductase: Bamb_3006, Bamb_4327, Bamb_6349.
- D-Glycerate <=> 2-Phospho-D-glycerate. D-Glycerate + ATP <=> 2-Phospho-D-glycerate + ADP (R08572, EC 2.7.1.165). Catalysed by glycerate 2-kinase: Bamb_1913.
- 2-Phosphoglycolate <=> Glycolate. 2-Phosphoglycolate + H2O <=> Glycolate + Orthophosphate (R01334, EC 3.1.3.18). Catalysed by phosphoglycolate phosphatase: Bamb_0440, Bamb_0989, Bamb_4242.
- Glycolate + Oxygen <=> Glyoxylate + Hydrogen peroxide (R00475, EC 1.1.3.15). Catalysed by glycolate dehydrogenase FAD-linked subunit: Bamb_0624, Bamb_4938; glycolate dehydrogenase FAD-binding subunit: Bamb_0623, Bamb_4939; glycolate dehydrogenase iron-sulfur subunit: Bamb_0622, Bamb_4940.
- Glyoxylate + L-Glutamate <=> 2-Oxoglutarate + Glycine. Glycine + 2-Oxoglutarate <=> Glyoxylate + L-Glutamate (R00372, EC 2.6.1.-). Catalysed by 2-aminoadipate transaminase: Bamb_2387, Bamb_5262, Bamb_6044.
- Glyoxylate <=> Glycine. L-Alanine + Glyoxylate <=> Pyruvate + Glycine (R00369, EC 2.6.1.-). Catalysed by 2-aminoadipate transaminase: Bamb_2387, Bamb_5262, Bamb_6044.
- Hydroxypyruvate <=> D-Glycerate. D-Glycerate + NADP+ <=> Hydroxypyruvate + NADPH + H+ (R01392, EC 1.1.1.79, 1.1.1.81). Catalysed by glyoxylate/hydroxypyruvate/2-ketogluconate reductase: Bamb_0979, Bamb_1652; glyoxylate/hydroxypyruvate reductase: Bamb_3006, Bamb_4327, Bamb_6349.
- Uridine <=> alpha-D-Ribose 1-phosphate. Uridine + Orthophosphate <=> Uracil + alpha-D-Ribose 1-phosphate (R01876, EC 2.4.2.2). Catalysed by purine/pyrimidine-nucleoside phosphorylase: Bamb_3969.
- D-Ribulose 1-phosphate <=> Glycerone phosphate. D-Ribulose 1-phosphate <=> Glycerone phosphate + Glycolaldehyde (R12696, EC 4.1.2.17). Catalysed by L-fuculose-phosphate aldolase: Bamb_4893.
- Demethylmenaquinol <=> Menaquinol. Demethylmenaquinol + S-Adenosyl-L-methionine <=> Menaquinol + S-Adenosyl-L-homocysteine (R09736, EC 2.1.1.163). Catalysed by demethylmenaquinone methyltransferase / 2-methoxy-6-polyprenyl-1,4-benzoquinol methylase: Bamb_2783.
- D-Xylulose <=> D-Xylulose 5-phosphate. ATP + D-Xylulose <=> ADP + D-Xylulose 5-phosphate (R01639, EC 2.7.1.17). Catalysed by xylulokinase: Bamb_2634, Bamb_2652, Bamb_6333.
- trans-Cinnamate <=> cis-3-(3-Carboxyethenyl)-3,5-cyclohexadiene-1,2-diol. trans-Cinnamate + Oxygen + NADH + H+ <=> cis-3-(3-Carboxyethenyl)-3,5-cyclohexadiene-1,2-diol + NAD+ (R06783, EC 1.14.12.19). Catalysed by 3-phenylpropionate/trans-cinnamate dioxygenase ferredoxin reductase component: Bamb_2733, Bamb_4093; 3-phenylpropionate/trans-cinnamate dioxygenase ferredoxin component: Bamb_2734, Bamb_4105.
- trans-3-Hydroxycinnamate <=> trans-2,3-Dihydroxycinnamate. trans-3-Hydroxycinnamate + Oxygen + NADH + H+ <=> trans-2,3-Dihydroxycinnamate + H2O + NAD+ (R06787, EC 1.14.13.127). Catalysed by 3-(3-hydroxy-phenyl)propionate hydroxylase: Bamb_0698, Bamb_0875, Bamb_4304.
- Tetracycline <=> Chlortetracycline. Tetracycline + FADH2 + Cl- + Oxygen + H+ <=> Chlortetracycline + FAD + 2 H2O (R11478, EC 1.14.19.49). Catalysed by tetracycline 7-halogenase / FADH2 O2-dependent halogenase: Bamb_4728.
- 3,4-Dihydroxy-L-phenylalanine <=> 4,5-seco-Dopa. 3,4-Dihydroxy-L-phenylalanine + Oxygen <=> 4,5-seco-Dopa (R08836, EC 1.13.11.-). Catalysed by 4,5-DOPA dioxygenase extradiol: Bamb_0410.
- Coproporphyrin III <=> Fe-coproporphyrin III. Fe-coproporphyrin III + 2 H+ <=> Coproporphyrin III + Fe2+ (R11329, EC 4.99.1.9). Catalysed by protoporphyrin/coproporphyrin ferrochelatase: Bamb_0640.
- L-Galactose <=> L-Galactono-1,4-lactone. L-Galactose + NAD+ <=> L-Galactono-1,4-lactone + NADH + H+ (R07675, EC 1.1.1.122). Catalysed by D-threo-aldose 1-dehydrogenase: Bamb_1225, Bamb_4755.
- Pyruvate <=> L-Alanine. L-Alanine + 2-Oxoglutarate <=> Pyruvate + L-Glutamate (R00258, EC 2.6.1.2). Catalysed by alanine-synthesizing transaminase: Bamb_1793.
- (6Z,9Z,12Z,15Z,18Z,21Z)-Tetracosahexaenoyl-CoA => (2E,6Z,9Z,12Z,15Z,18Z,21Z)-Tetracosaheptaenoyl-CoA. (6Z,9Z,12Z,15Z,18Z,21Z)-Tetracosahexaenoyl-CoA + Oxygen <=> (2E,6Z,9Z,12Z,15Z,18Z,21Z)-Tetracosaheptaenoyl-CoA + Hydrogen peroxide (R07934, EC 1.3.3.6). Catalysed by acyl-CoA oxidase: Bamb_6234.
- (6Z,9Z,12Z,15Z,18Z)-Tetracosapentaenoyl-CoA => (2E,6Z,9Z,12Z,15Z,18Z)-Tetracosahexaenoyl-CoA. (6Z,9Z,12Z,15Z,18Z)-Tetracosapentaenoyl-CoA + Oxygen <=> (2E,6Z,9Z,12Z,15Z,18Z)-Tetracosahexaenoyl-CoA + Hydrogen peroxide (R07950, EC 1.3.3.6). Catalysed by acyl-CoA oxidase: Bamb_6234.
- N-Acetyl-L-citrulline <=> L-Citrulline. N-Acetyl-L-citrulline + H2O <=> Acetate + L-Citrulline (R09107, EC 3.5.1.16). Catalysed by acetylornithine deacetylase: Bamb_1933, Bamb_5672.
- Anthraniloyl-CoA <=> 2-Methylquinolin-4-ol. Anthraniloyl-CoA + 2 Malonyl-CoA <=> 2-Methylquinolin-4-ol + 3 CO2 + 3 CoA (R12049, EC 2.3.1.-). Catalysed by acyl carrier protein: Bamb_1000, Bamb_2811, Bamb_3599, Bamb_3600.
- Indoleglycerol phosphate <=> Indole. Indoleglycerol phosphate <=> Indole + D-Glyceraldehyde 3-phosphate (R02340, EC 4.2.1.20). Catalysed by tryptophan synthase alpha chain: Bamb_3350; tryptophan synthase beta chain: Bamb_3348.
- Acetate <=> Acetyl-CoA. ATP + Acetate + CoA <=> AMP + Diphosphate + Acetyl-CoA (R00235, EC 6.2.1.1). Catalysed by acetyl-CoA synthetase: Bamb_1201, Bamb_2230, Bamb_4384, Bamb_5971, Bamb_6158.
- 2-Amino-3-carboxymuconate semialdehyde <=> 2-Aminomuconate semialdehyde. 2-Amino-3-carboxymuconate semialdehyde <=> 2-Aminomuconate semialdehyde + CO2 (R04323, EC 4.1.1.45). Catalysed by aminocarboxymuconate-semialdehyde decarboxylase: Bamb_4307.
- 5,10-Methylenetetrahydrofolate <=> 5-Methyltetrahydrofolate. 5-Methyltetrahydrofolate + NAD+ <=> 5,10-Methylenetetrahydrofolate + NADH + H+ (R07168, EC 1.5.1.54). Catalysed by methylenetetrahydrofolate reductase (NADH): Bamb_0188.
- L-4-Hydroxyphenylglycine + L-Arginine + L-Serine <=> Nocardicin G. 5 ATP + 3 L-4-Hydroxyphenylglycine + L-Arginine + L-Serine + H2O <=> 5 AMP + 5 Diphosphate + Nocardicin G + L-4-Hydroxyphenylglycyl-L-arginine (R10880). Catalysed by MbtH protein: Bamb_1530.
- D-Glyceraldehyde 3-phosphate <=> 3-Phospho-D-glycerate. D-Glyceraldehyde 3-phosphate + NADP+ + H2O <=> 3-Phospho-D-glycerate + NADPH + H+ (R01058, EC 1.2.1.9). Catalysed by glyceraldehyde-3-phosphate dehydrogenase (NADP+): Bamb_5240.
- Phosphoenolpyruvate <=> 3-Phosphonopyruvate (R00661, EC 5.4.2.9). Catalysed by phosphoenolpyruvate phosphomutase: Bamb_3535.
- 3-Phosphonopyruvate <=> Phosphonoacetaldehyde. 3-Phosphonopyruvate <=> Phosphonoacetaldehyde + CO2 (R04053, EC 4.1.1.82). Catalysed by phosphonopyruvate decarboxylase: Bamb_3534.
- Thiamin monophosphate <=> Thiamine. Thiamin monophosphate + H2O <=> Thiamine + Orthophosphate (R02135, EC 3.1.3.100). Catalysed by ribosome biogenesis GTPase / thiamine phosphate phosphatase: Bamb_0952.
- 2-trans,6-trans-Farnesal <=> Farnesoic acid. 2-trans,6-trans-Farnesal + NAD+ + H2O <=> Farnesoic acid + NADH + H+ (R08146, EC 1.2.1.3). Catalysed by aldehyde dehydrogenase (NAD+): Bamb_1682, Bamb_2463, Bamb_5214, Bamb_5845, Bamb_6096, Bamb_6363.
- L-Threonine <=> 2-Oxobutanoate. L-Threonine <=> 2-Oxobutanoate + Ammonia (R00996, EC 4.3.1.19). Catalysed by threonine dehydratase: Bamb_1934, Bamb_2787, Bamb_6018; L-serine/L-threonine ammonia-lyase: Bamb_1136.
- (Gal)1 (GlcNAc)2 (S)1 <=> (Gal)1 (GlcNAc)1 (S)1. G13074 + H2O <=> G01391 + N-Acetyl-D-glucosamine (R07809, EC 3.2.1.52). Catalysed by hexosaminidase: Bamb_2880.
- (Gal)1 (GlcNAc)2 (S)2 <=> (Gal)1 (GlcNAc)1 (S)1. G13073 + H2O <=> G01391 + N-Acetyl-D-glucosamine 6-sulfate (R07810, EC 3.2.1.52). Catalysed by hexosaminidase: Bamb_2880.
- S-Adenosyl-L-homocysteine <=> S-Ribosyl-L-homocysteine. S-Adenosyl-L-homocysteine + H2O <=> S-Ribosyl-L-homocysteine + Adenine (R00194, EC 3.2.2.9). Catalysed by adenosylhomocysteine nucleosidase: Bamb_1323.
- 7,8-Dihydroneopterin 3'-triphosphate <=> 6-Pyruvoyltetrahydropterin. 7,8-Dihydroneopterin 3'-triphosphate <=> 6-Pyruvoyltetrahydropterin + Triphosphate (R04286, EC 4.2.3.12). Catalysed by 6-pyruvoyltetrahydropterin/6-carboxytetrahydropterin synthase: Bamb_3172.
- Ammonia <=> L-Glutamine. ATP + L-Glutamate + Ammonia <=> ADP + Orthophosphate + L-Glutamine (R00253, EC 6.3.1.2). Catalysed by glutamine synthetase: Bamb_2186, Bamb_2201, Bamb_3041, Bamb_4278.
- (2R)-3-Sulfolactate <=> 3-Sulfopyruvate. (2R)-3-Sulfolactate + NAD+ <=> 3-Sulfopyruvate + NADH + H+ (R07136, EC 1.1.1.37). Catalysed by malate dehydrogenase: Bamb_3309.
- L-Arginine <=> L-Ornithine + Urea. L-Arginine + H2O <=> L-Ornithine + Urea (R00551, EC 3.5.3.1). Catalysed by arginase: Bamb_0213.
- N(gamma)-Acetyldiaminobutyrate <=> Ectoine. N(gamma)-Acetyldiaminobutyrate <=> H2O + Ectoine (R06979, EC 4.2.1.108). Catalysed by L-ectoine synthase: Bamb_3987, Bamb_5030.
- Propanoyl-CoA <=> Propenoyl-CoA. Propanoyl-CoA + Oxygen <=> Propenoyl-CoA + Hydrogen peroxide (R12356, EC 1.3.3.6). Catalysed by acyl-CoA oxidase: Bamb_6234.
- Reduced FMN <=> FMN. Reduced FMN + NAD+ <=> FMN + NADH + H+ (R05705, EC 1.5.1.36). Catalysed by flavin reductase (NADH): Bamb_5345; flavin-dependent trigonelline monooxygenase, reductase component: Bamb_4324.
- D-Tagaturonate <=> D-Altronate. D-Altronate + NAD+ <=> D-Tagaturonate + NADH + H+ (R02555, EC 1.1.1.58). Catalysed by tagaturonate reductase: Bamb_1222.
- Uracil <=> (Z)-3-Ureidoacrylate peracid. Uracil + Reduced FMN + Oxygen <=> (Z)-3-Ureidoacrylate peracid + FMN (R09936, EC 1.14.99.46). Catalysed by flavin reductase: Bamb_6513.
- 3-Aminopropanal <=> beta-Alanine. 3-Aminopropanal + NAD+ + H2O <=> beta-Alanine + NADH + H+ (R00904, EC 1.2.1.3). Catalysed by aldehyde dehydrogenase (NAD+): Bamb_1682, Bamb_2463, Bamb_5214, Bamb_5845, Bamb_6096, Bamb_6363.
- 8-Amino-7-(carboxyamino)nonanoate <=> Dethiobiotin. 8-Amino-7-(carboxyamino)nonanoate + ATP <=> Dethiobiotin + ADP + Orthophosphate (R12934, EC 6.3.3.3). Catalysed by dethiobiotin synthetase: Bamb_2982.
- CDP-4-dehydro-6-deoxy-D-glucose <=> CDP-4-dehydro-3,6-dideoxy-D-glucose. CDP-4-dehydro-3,6-dideoxy-D-glucose + NAD+ + H2O <=> CDP-4-dehydro-6-deoxy-D-glucose + NADH + H+ (R03391, EC 1.17.1.1). Catalysed by CDP-4-dehydro-6-deoxyglucose reductase, E3: Bamb_2537.
- CDP-4-dehydro-6-deoxy-D-glucose <=> CDP-4-dehydro-3,6-dideoxy-D-glucose. CDP-4-dehydro-3,6-dideoxy-D-glucose + NADP+ + H2O <=> CDP-4-dehydro-6-deoxy-D-glucose + NADPH + H+ (R03392, EC 1.17.1.1). Catalysed by CDP-4-dehydro-6-deoxyglucose reductase, E3: Bamb_2537.
- L-Histidine <=> Hercynine. L-Histidine + 3 S-Adenosyl-L-methionine + H+ <=> Hercynine + 3 S-Adenosyl-L-homocysteine (R01169, EC 2.1.1.44). Catalysed by L-histidine Nalpha-methyltransferase: Bamb_0016.
- 1D-myo-Inositol 3-phosphate <=> myo-Inositol. 1D-myo-Inositol 3-phosphate + H2O <=> myo-Inositol + Orthophosphate (R01187, EC 3.1.3.25). Catalysed by myo-inositol-1(or 4)-monophosphatase: Bamb_2120.
- N4-Acetylaminobutanal <=> 4-Acetamidobutanoate. N4-Acetylaminobutanal + NAD+ + H2O <=> 4-Acetamidobutanoate + NADH + H+ (R05050, EC 1.2.1.3). Catalysed by aldehyde dehydrogenase (NAD+): Bamb_1682, Bamb_2463, Bamb_5214, Bamb_5845, Bamb_6096, Bamb_6363.
- 1-Acyl-sn-glycerol 3-phosphate <=> Phosphatidate. Phosphatidate + CoA <=> 1-Acyl-sn-glycerol 3-phosphate + Acyl-CoA (R02241, EC 2.3.1.51). Catalysed by 1-acyl-sn-glycerol-3-phosphate acyltransferase: Bamb_0742, Bamb_2756.
- (S)-1-Pyrroline-5-carboxylate <=> L-Proline. L-Proline + NAD+ <=> (S)-1-Pyrroline-5-carboxylate + NADH + H+ (R01248, EC 1.5.1.2). Catalysed by pyrroline-5-carboxylate reductase: Bamb_0620.
- N6-Hydroxy-L-lysine <=> N6-Acetyl-N6-hydroxy-L-lysine. Acetyl-CoA + N6-Hydroxy-L-lysine <=> CoA + N6-Acetyl-N6-hydroxy-L-lysine (R03168, EC 2.3.1.102). Catalysed by acetyl CoA:N6-hydroxylysine acetyl transferase: Bamb_1539, Bamb_1543.
- dTDP-4-oxo-6-deoxy-D-glucose <=> dTDP-4-amino-4,6-dideoxy-D-galactose. dTDP-4-amino-4,6-dideoxy-D-galactose + 2-Oxoglutarate <=> dTDP-4-oxo-6-deoxy-D-glucose + L-Glutamate (R04438, EC 2.6.1.59). Catalysed by dTDP-4-amino-4,6-dideoxygalactose transaminase: Bamb_0143.
- Prephenate <=> 3-(4-Hydroxyphenyl)pyruvate. Prephenate + NAD+ <=> 3-(4-Hydroxyphenyl)pyruvate + CO2 + NADH + H+ (R01728, EC 1.3.1.12). Catalysed by prephenate dehydrogenase: Bamb_0920.
- Prephenate <=> L-Arogenate. Oxaloacetate + L-Arogenate <=> L-Aspartate + Prephenate (R01731, EC 2.6.1.57). Catalysed by aromatic-amino-acid transaminase: Bamb_2249, Bamb_3759.
- L-Ornithine <=> D-Ornithine (R00672, EC 5.1.1.10). Catalysed by amino-acid racemase: Bamb_2180.
- L-Arogenate <=> L-Phenylalanine. L-Arogenate <=> L-Phenylalanine + H2O + CO2 (R00691, EC 4.2.1.51, 4.2.1.91). Catalysed by cyclohexadienyl dehydratase: Bamb_0100; chorismate mutase / prephenate dehydratase: Bamb_0919.
- UDP-glucuronate <=> UDP-D-xylose. UDP-glucuronate <=> UDP-D-xylose + CO2 (R01384, EC 4.1.1.35). Catalysed by UDP-glucuronate decarboxylase: Bamb_0149, Bamb_5641, Bamb_6481.
- N-Acylsphingosine <=> Glucosylceramide. UDP-glucose + N-Acylsphingosine <=> UDP + Glucosylceramide (R01497, EC 2.4.1.80). Catalysed by ceramide glucosyltransferase: Bamb_1049.
- Starch <=> D-Glucose 1-phosphate. Starch + Orthophosphate <=> Amylose + D-Glucose 1-phosphate (R02111, EC 2.4.1.1). Catalysed by 4-alpha-glucanotransferase: Bamb_5595.
- D-Glucose 1-phosphate <=> D-Glucose 6-phosphate (R08639, EC 5.4.2.2). Catalysed by phosphomannomutase / phosphoglucomutase: Bamb_0772.
- Thiosulfate <=> Tetrathionate. 2 Thiosulfate + 2 Ferricytochrome c <=> Tetrathionate + 2 Ferrocytochrome c (R00029, EC 1.8.2.2). Catalysed by thiosulfate dehydrogenase: Bamb_4606.
- GDP-4-dehydro-6-deoxy-D-mannose <=> GDP-L-fucose. GDP-L-fucose + NADP+ <=> GDP-4-dehydro-6-deoxy-D-mannose + NADPH + H+ (R05692, EC 1.1.1.271). Catalysed by GDP-L-fucose synthase: Bamb_0747.
- UDP-N-acetyl-alpha-D-glucosamine <=> UDP-N-acetyl-D-mannosamine (R00420, EC 5.1.3.14). Catalysed by UDP-N-acetylglucosamine 2-epimerase (non-hydrolysing): Bamb_5473.
- Hexadecanoic acid <=> Palmitoyl-CoA. ATP + Hexadecanoic acid + CoA <=> AMP + Palmitoyl-CoA + Diphosphate (R01280, EC 6.2.1.3). Catalysed by long-chain-fatty-acid---CoA ligase: Bamb_0451, Bamb_1416, Bamb_2606, Bamb_5782, Bamb_6512.
- Ubiquinone + NADH + H+ => Ubiquinol + NAD+. Ubiquinone + NADH + H+ + 4 H+ <=> Ubiquinol + NAD+ + 4 H+ (R11945, EC 7.1.1.2). Catalysed by NADH-quinone oxidoreductase subunit A: Bamb_2287; NADH-quinone oxidoreductase subunit B: Bamb_2286; NADH-quinone oxidoreductase subunit C: Bamb_2285; NADH-quinone oxidoreductase subunit D: Bamb_2284; NADH-quinone oxidoreductase subunit E: Bamb_2283; NADH-quinone oxidoreductase subunit F: Bamb_2282; NADH-quinone oxidoreductase subunit G: Bamb_2281; NADH-quinone oxidoreductase subunit H: Bamb_2280; NADH-quinone oxidoreductase subunit I: Bamb_2279; NADH-quinone oxidoreductase subunit J: Bamb_2278; NADH-quinone oxidoreductase subunit K: Bamb_2277; NADH-quinone oxidoreductase subunit L: Bamb_2276; NADH-quinone oxidoreductase subunit M: Bamb_2108, Bamb_2275; NADH-quinone oxidoreductase subunit N: Bamb_2274.
- D-Ribose 5-phosphate <=> 5-Phospho-alpha-D-ribose 1-diphosphate. ATP + D-Ribose 5-phosphate <=> AMP + 5-Phospho-alpha-D-ribose 1-diphosphate (R01049, EC 2.7.6.1). Catalysed by ribose-phosphate pyrophosphokinase: Bamb_2862.
- 2-Oxoadipate <=> Glutaryl-CoA. 2-Oxoadipate + CoA + NAD+ <=> Glutaryl-CoA + CO2 + NADH + H+ (R01933, EC 1.2.1.-). Catalysed by dihydrolipoyl dehydrogenase: Bamb_1126, Bamb_1392, Bamb_1974, Bamb_2172, Bamb_6503; 2-oxoglutarate dehydrogenase E2 component (dihydrolipoamide succinyltransferase): Bamb_1391.
- 3-Dehydroshikimate <=> 3,4-Dihydroxybenzoate. 3-Dehydroshikimate <=> 3,4-Dihydroxybenzoate + H2O (R01627, EC 4.2.1.118). Catalysed by 3-dehydroshikimate dehydratase: Bamb_4666.
- Malonyl-[acyl-carrier protein] + Hexadecanoyl-[acp] <=> 3-Oxostearoyl-[acp]. Hexadecanoyl-[acp] + Malonyl-[acyl-carrier protein] <=> 3-Oxostearoyl-[acp] + Acyl-carrier protein + CO2 (R07762, EC 2.3.1.179, 2.3.1.41). Catalysed by 3-oxoacyl-[acyl-carrier-protein] synthase I: Bamb_2818, Bamb_3608, Bamb_3612; 3-oxoacyl-[acyl-carrier-protein] synthase II: Bamb_1001, Bamb_3611.
- 3-Oxostearoyl-[acp] <=> (3R)-3-Hydroxyoctadecanoyl-[acyl-carrier protein]. 3-Oxostearoyl-[acp] + NADPH + H+ <=> (3R)-3-Hydroxyoctadecanoyl-[acyl-carrier protein] + NADP+ (R07763, EC 1.1.1.100). Catalysed by 3-oxoacyl-[acyl-carrier protein] reductase: Bamb_0999, Bamb_1298, Bamb_2330, Bamb_2430, Bamb_2464, Bamb_2528, Bamb_2810, Bamb_3610, Bamb_4181, Bamb_5347, Bamb_6431.
- (3R)-3-Hydroxyoctadecanoyl-[acyl-carrier protein] <=> (2E)-Octadecenoyl-[acp]. (3R)-3-Hydroxyoctadecanoyl-[acyl-carrier protein] <=> (2E)-Octadecenoyl-[acp] + H2O (R07764, EC 2.3.1.-, 4.2.1.-). Catalysed by 3-hydroxyacyl-[acyl-carrier-protein] dehydratase: Bamb_2041.
- Retinol <=> Retinal. Retinol + NAD+ <=> Retinal + NADH + H+ (R02124, EC 1.1.1.1). Catalysed by alcohol dehydrogenase: Bamb_6441; S-(hydroxymethyl)glutathione dehydrogenase / alcohol dehydrogenase: Bamb_6311; alcohol dehydrogenase, propanol-preferring: Bamb_3811, Bamb_3870.
- CoA <=> Acyl-carrier protein. CoA + Apo-[acyl-carrier protein] <=> Adenosine 3',5'-bisphosphate + Acyl-carrier protein (R01625, EC 2.7.8.7, 2.7.8.-). Catalysed by holo-[acyl-carrier protein] synthase: Bamb_1014; 4'-phosphopantetheinyl transferase: Bamb_2213.
- Acetoacetyl-CoA <=> Acetoacetate. Succinyl-CoA + Acetoacetate <=> Succinate + Acetoacetyl-CoA (R00410, EC 2.8.3.5). Catalysed by 3-oxoacid CoA-transferase subunit A: Bamb_1350; 3-oxoacid CoA-transferase subunit B: Bamb_1351.
- Acetoacetyl-CoA <=> (S)-3-Hydroxybutanoyl-CoA. (S)-3-Hydroxybutanoyl-CoA + NADP+ <=> Acetoacetyl-CoA + NADPH + H+ (R01976, EC 1.1.1.157). Catalysed by 3-hydroxybutyryl-CoA dehydrogenase: Bamb_3960, Bamb_5363, Bamb_5770.
- (R)-3-Hydroxybutanoyl-CoA <=> Poly-beta-hydroxybutyrate. n (R)-3-Hydroxybutanoyl-CoA <=> Poly-beta-hydroxybutyrate + n CoA (R04254, EC 2.3.1.304). Catalysed by poly[(R)-3-hydroxyalkanoate] polymerase subunit PhaC: Bamb_1729, Bamb_3820.
- Poly-beta-hydroxybutyrate <=> (R)-3-((R)-3-Hydroxybutanoyloxy)butanoate. Poly-beta-hydroxybutyrate + H2O <=> Poly[(R)-3-hydroxybutanoate]x + (R)-3-((R)-3-Hydroxybutanoyloxy)butanoate (R05118, EC 3.1.1.75). Catalysed by poly(3-hydroxybutyrate) depolymerase: Bamb_2363.
- (R)-3-((R)-3-Hydroxybutanoyloxy)butanoate <=> (R)-3-Hydroxybutanoate. (R)-3-((R)-3-Hydroxybutanoyloxy)butanoate + H2O <=> 2 (R)-3-Hydroxybutanoate (R00048, EC 3.1.1.22). Catalysed by hydroxybutyrate-dimer hydrolase: Bamb_0719.
- Crotonoyl-CoA <=> Butanoyl-CoA. Butanoyl-CoA + NAD+ <=> Crotonoyl-CoA + NADH + H+ (R01171, EC 1.3.1.44). Catalysed by enoyl-[acyl-carrier protein] reductase / trans-2-enoyl-CoA reductase (NAD+): Bamb_4797.
- 3-Oxopropanoate <=> beta-Alanine. L-Alanine + 3-Oxopropanoate <=> Pyruvate + beta-Alanine (R00907, EC 2.6.1.18). Catalysed by beta-alanine--pyruvate transaminase: Bamb_3729.
- 3-Oxopropanoate <=> beta-Alanine. beta-Alanine + 2-Oxoglutarate <=> 3-Oxopropanoate + L-Glutamate (R00908, EC 2.6.1.19). Catalysed by 4-aminobutyrate aminotransferase: Bamb_4711.
- Propanoyl-CoA <=> Propanoyl phosphate. Propanoyl-CoA + Orthophosphate <=> Propanoyl phosphate + CoA (R00921, EC 2.3.1.8). Catalysed by phosphate acetyltransferase: Bamb_3821.
- Propanoyl-CoA <=> 2-Methylacetoacetyl-CoA. Propanoyl-CoA + Acetyl-CoA <=> CoA + 2-Methylacetoacetyl-CoA (R00927, EC 2.3.1.16). Catalysed by acetyl-CoA acyltransferase: Bamb_1892, Bamb_2771.
- Propanoyl-CoA <=> Enzyme N6-(S-propyldihydrolipoyl)lysine. Propanoyl-CoA + Enzyme N6-(dihydrolipoyl)lysine <=> CoA + Enzyme N6-(S-propyldihydrolipoyl)lysine (R10998, EC 2.3.1.168). Catalysed by 2-oxoisovalerate dehydrogenase E2 component (dihydrolipoyl transacylase): Bamb_1125.
- 2-Chloro-3-oxoadipate <=> 2,5-Dichloro-4-oxohex-2-enedioate. 2,5-Dichloro-4-oxohex-2-enedioate + 2 NADH + 2 H+ <=> 2-Chloro-3-oxoadipate + Hydrochloric acid + 2 NAD+ (R06848, EC 1.3.1.32). Catalysed by maleylacetate reductase: Bamb_3335, Bamb_5215.
- 2,5-Dichloro-4-oxohex-2-enedioate <=> 2,5-Dichloro-carboxymethylenebut-2-en-4-olide. 2,5-Dichloro-carboxymethylenebut-2-en-4-olide + H2O <=> 2,5-Dichloro-4-oxohex-2-enedioate (R06835, EC 3.1.1.45). Catalysed by carboxymethylenebutenolidase: Bamb_3245.
- Fumarate <=> L-Aspartate. L-Aspartate <=> Fumarate + Ammonia (R00490, EC 4.3.1.1). Catalysed by aspartate ammonia-lyase: Bamb_3457.
- L-Glutamate <=> L-Glutamine. L-Glutamine + H2O <=> L-Glutamate + Ammonia (R00256, EC 3.5.1.2, 6.3.5.5). Catalysed by glutaminase: Bamb_4370; carbamoyl-phosphate synthase large subunit: Bamb_1169; carbamoyl-phosphate synthase small subunit: Bamb_1167.
- L-Glutamate <=> D-Glutamate (R00260, EC 5.1.1.3). Catalysed by glutamate racemase: Bamb_2235.
- 2-Oxoglutarate <=> L-Glutamate. 2 L-Glutamate + NADP+ <=> L-Glutamine + 2-Oxoglutarate + NADPH + H+ (R00114, EC 1.4.1.13). Catalysed by glutamate synthase (NADPH) large chain: Bamb_0321; glutamate synthase (NADPH) small chain: Bamb_0322.
- L-Glutamate <=> (S)-1-Pyrroline-5-carboxylate. (S)-1-Pyrroline-5-carboxylate + NAD+ + 2 H2O <=> L-Glutamate + NADH + H+ (R00707, EC 1.2.1.88). Catalysed by RHH-type transcriptional regulator, proline utilization regulon repressor / proline dehydrogenase / delta 1-pyrroline-5-carboxylate dehydrogenase: Bamb_0103.
- 2-Oxoglutarate <=> L-Glutamate. L-Glutamate + NAD+ + H2O <=> 2-Oxoglutarate + Ammonia + NADH + H+ (R00243, EC 1.4.1.2, 1.4.1.3). Catalysed by glutamate dehydrogenase (NAD(P)+): Bamb_0563; glutamate dehydrogenase: Bamb_4077.
- Glyoxylate <=> 2-Hydroxy-3-oxopropanoate. 2 Glyoxylate <=> 2-Hydroxy-3-oxopropanoate + CO2 (R00013, EC 4.1.1.47). Catalysed by tartronate-semialdehyde synthase: Bamb_1815.
- 2-Hydroxy-3-oxopropanoate <=> 2-Dehydro-3-deoxy-D-glucarate. 2-Hydroxy-3-oxopropanoate + Pyruvate <=> 2-Dehydro-3-deoxy-D-glucarate (R03277, EC 4.1.2.20). Catalysed by 2-dehydro-3-deoxyglucarate aldolase: Bamb_3171.
- Glyoxylate <=> Glycolate. Glycolate + NADP+ <=> Glyoxylate + NADPH + H+ (R00465, EC 1.1.1.79). Catalysed by glyoxylate/hydroxypyruvate/2-ketogluconate reductase: Bamb_0979, Bamb_1652; glyoxylate/hydroxypyruvate reductase: Bamb_3006, Bamb_4327, Bamb_6349.
- L-erythro-4-Hydroxyglutamate <=> L-1-Pyrroline-3-hydroxy-5-carboxylate. L-1-Pyrroline-3-hydroxy-5-carboxylate + NAD+ + 2 H2O <=> L-erythro-4-Hydroxyglutamate + NADH + H+ (R04444, EC 1.2.1.88). Catalysed by RHH-type transcriptional regulator, proline utilization regulon repressor / proline dehydrogenase / delta 1-pyrroline-5-carboxylate dehydrogenase: Bamb_0103.
- L-erythro-4-Hydroxyglutamate <=> L-1-Pyrroline-3-hydroxy-5-carboxylate. L-1-Pyrroline-3-hydroxy-5-carboxylate + NADP+ + 2 H2O <=> L-erythro-4-Hydroxyglutamate + NADPH + H+ (R04445, EC 1.2.1.88). Catalysed by RHH-type transcriptional regulator, proline utilization regulon repressor / proline dehydrogenase / delta 1-pyrroline-5-carboxylate dehydrogenase: Bamb_0103.
- L-erythro-4-Hydroxyglutamate <=> L-4-Hydroxyglutamate semialdehyde. L-erythro-4-Hydroxyglutamate + NADH + H+ <=> L-4-Hydroxyglutamate semialdehyde + NAD+ + H2O (R05051, EC 1.2.1.88). Catalysed by RHH-type transcriptional regulator, proline utilization regulon repressor / proline dehydrogenase / delta 1-pyrroline-5-carboxylate dehydrogenase: Bamb_0103.
- (4R)-4-Hydroxy-2-oxoglutarate <=> L-erythro-4-Hydroxyglutamate. D-Aspartate + (4R)-4-Hydroxy-2-oxoglutarate <=> Oxaloacetate + L-erythro-4-Hydroxyglutamate (R05053, EC 2.6.1.21). Catalysed by D-alanine transaminase: Bamb_2942.
- Glyoxylate <=> Glycolate. Glycolate + Acceptor <=> Glyoxylate + Reduced acceptor (R00476, EC 1.1.99.14). Catalysed by glycolate dehydrogenase FAD-linked subunit: Bamb_0624, Bamb_4938; glycolate dehydrogenase FAD-binding subunit: Bamb_0623, Bamb_4939; glycolate dehydrogenase iron-sulfur subunit: Bamb_0622, Bamb_4940.
- Pyridoxine <=> Pyridoxine phosphate. ATP + Pyridoxine <=> ADP + Pyridoxine phosphate (R01909, EC 2.7.1.35). Catalysed by pyridoxine kinase: Bamb_1046.
- Pyridoxine <=> Pyridoxine phosphate. Pyridoxine + Orthophosphate <=> Pyridoxine phosphate + H2O (R01911, EC 3.1.3.74). Catalysed by sugar-phosphatase / pyridoxal phosphatase: Bamb_0160.
- Hydroxypyruvate <=> 2-Hydroxy-3-oxopropanoate (R01394, EC 5.3.1.22). Catalysed by hydroxypyruvate isomerase: Bamb_1816.
- Glycine <=> L-2-Amino-3-oxobutanoic acid. Acetyl-CoA + Glycine <=> CoA + L-2-Amino-3-oxobutanoic acid (R00371, EC 2.3.1.29). Catalysed by glycine C-acetyltransferase: Bamb_4972.
- Glycine <=> L-Threonine. L-Threonine <=> Glycine + Acetaldehyde (R00751, EC 4.1.2.48). Catalysed by threonine aldolase: Bamb_4817.
- L-Threonine <=> L-2-Amino-3-oxobutanoic acid. L-Threonine + NAD+ <=> L-2-Amino-3-oxobutanoic acid + NADH + H+ (R01465, EC 1.1.1.103). Catalysed by threonine 3-dehydrogenase: Bamb_4973.
- Ammonia <=> Hydroxylamine. Ammonia + NAD+ + H2O <=> Hydroxylamine + NADH + H+ (R00143, EC 1.7.99.1). Catalysed by hydroxylamine reductase: Bamb_4090.
- alpha-Aminopropiononitrile <=> Alanine. alpha-Aminopropiononitrile + 2 H2O <=> Alanine + Ammonia (R03542, EC 3.5.5.1). Catalysed by nitrilase: Bamb_0595.
- gamma-Amino-gamma-cyanobutanoate <=> Glutamate. gamma-Amino-gamma-cyanobutanoate + 2 H2O <=> Glutamate + Ammonia (R01887, EC 3.5.5.1). Catalysed by nitrilase: Bamb_0595.
- L-Aspartate <=> D-Aspartate (R00491, EC 5.1.1.13). Catalysed by aspartate racemase: Bamb_3504, Bamb_6217, Bamb_6429.
- Acetate <=> Acetyl adenylate. ATP + Acetate <=> Diphosphate + Acetyl adenylate (R00316, EC 6.2.1.1). Catalysed by acetyl-CoA synthetase: Bamb_1201, Bamb_2230, Bamb_4384, Bamb_5971, Bamb_6158.
